One subsystem of 371601.815 (emmamglass/ProbioticsAndWomensHealth), a genome-scale metabolic model of Bacteroides xylanisolvens: 14 reactions and 18 genes.
The model file names no subsystems; reactions are grouped by the subsystem or pathway that their identifiers have in BiGG, VMH, KEGG or MetaCyc, so a group may be only a fragment of its pathway.
Gene identifiers with a prefix, such as bxy:BXY_18180, appear to be sequence matches in KEGG and can belong to other species.

1. 4-imidazolone-5-propanoate amidohydrolase, EC 3.5.2.7
   4-Imidazolone-5-propanoate + H2O → N-Formimino-L-glutamate  (cytosol)
   Genes: bxy:BXY_18180

2. 5-Formiminotetrahydrofolate:L-glutamate N-formiminotransferase, EC 2.1.2.5
   5-Formiminotetrahydrofolate + L-Glutamate ⇌ Tetrahydrofolate + N-Formimino-L-glutamate  (cytosol)
   Genes: bxy:BXY_18190 or muc:MuYL_1012

3. 4,5-Dihydro-4-oxo-5-imidazolepropanoate hydro-lyase, EC 4.2.1.49
   4-Imidazolone-5-propanoate ⇌ Urocanate + H2O  (cytosol)
   Genes: bxy:BXY_18200

4. Phosphoribosyladenosine Triphosphate:Pyrophosphate Phosphoribosyltransferase, EC 2.4.2.17
   ATP + PRPP → PPi + H+ + Phosphoribosyl-ATP  (cytosol)
   Genes: bxy:BXY_42080

5. Phosphoribosyl-Atp Pyrophosphatase, EC 3.6.1.31
   Phosphoribosyl-ATP + H2O → Phosphoribosyl-AMP + PPi + 2 H+  (cytosol)
   Genes: bxy:BXY_43510

6. 1-(5-phospho-D-ribosyl)-AMP 1,6-hydrolase, EC 3.5.4.19
   H2O + Phosphoribosyl-AMP ⇌ phosphoribosylformiminoaicar-phosphate  (cytosol)
   Genes: bxy:BXY_43510

7. 1-(5-Phosphoribosyl)-5-[(5-Phosphoribosylamino)Methylideneamino]Imidazole-4-Carboxamide Ketol-Isomerase, EC 5.3.1.16
   phosphoribosylformiminoaicar-phosphate ⇌ phosphoribulosylformimino-AICAR-phosphate  (cytosol)
   Genes: bxy:BXY_43530

8. GLUTAMIDOTRANS-RXN, EC 2.4.2.-, 4.1.3.-, 4.3.2.10
   phosphoribulosylformimino-AICAR-phosphate + L-Glutamine → D-erythro-imidazol-glycerol-phosphate + L-Glutamate + H+ + AICAR  (cytosol)
   Genes: boa:Bovatus_01412 or rsy:RSUY_05230 or boa:Bovatus_01414

9. 5-Amino-2-oxopentanoate:2-oxoglutarate aminotransferase, EC 2.6.1.9
   imidazole acetol-phosphate + L-Glutamate ⇌ 2-Oxoglutarate + L-histidinol-phosphate  (cytosol)
   Genes: bxy:BXY_42100 or bxy:BXY_26700

10. HISTIDPHOS-RXN, EC 3.1.3.15
   L-histidinol-phosphate + H2O → Phosphate + L-Histidinol  (cytosol)
   Genes: bxy:BXY_44870 or bxy:BXY_33410 or bxy:BXY_42110

11. Histidinol dehydrogenase, EC 1.1.1.23
   L-Histidinol + NAD ⇌ NADH + H+ + L-Histidinal  (cytosol)
   Genes: tpi:TREPR_3204 or bxy:BXY_42090

12. Histidinal dehydrogenase, EC 1.1.1.23
   L-Histidinal + H2O + NAD ⇌ L-Histidine + NADH + 2 H+  (cytosol)
   Genes: tpi:TREPR_3204 or bxy:BXY_42090

13. L-Histidine Ammonia-Lyase (Urocanate-Forming), EC 4.3.1.3
   L-Histidine → Urocanate + NH3  (cytosol)
   Genes: bxy:BXY_18160

14. D-erythro-1-(Imidazol-4-yl)glycerol 3-phosphate hydro-lyase, EC 4.2.1.19
   D-erythro-imidazol-glycerol-phosphate → H2O + imidazole acetol-phosphate  (cytosol)
   Genes: bxy:BXY_42110

Genes: bxy:BXY_18180, bxy:BXY_18190, muc:MuYL_1012, tpi:TREPR_3204, bxy:BXY_42090, boa:Bovatus_01412, rsy:RSUY_05230, boa:Bovatus_01414, bxy:BXY_18200, bxy:BXY_43510, bxy:BXY_18160, bxy:BXY_42080, bxy:BXY_44870, bxy:BXY_33410, bxy:BXY_42110, bxy:BXY_43530, bxy:BXY_42100, bxy:BXY_26700

Subsystem: Histidine metabolism